Valine, leucine and isoleucine degradation in Latilactobacillus sakei
Subsystem of Lactobacillus sakei strain J18 (Tjmoutinho/Lactobacillus), a genome-scale metabolic model of Latilactobacillus sakei. It holds 5 reactions and 1 gene.
The model file names no subsystems; reactions are grouped by the subsystem or pathway that their identifiers have in BiGG, VMH, KEGG or MetaCyc, so a group may be only a fragment of its pathway.

1. acetyl-CoA:propanoyl-CoA 2-C-acetyltransferase (rxn00676_c), EC 2.3.1.16, 2.3.1.9
   Acetyl-CoA + Propionyl-CoA <-> CoA + 2-Methylacetoacetyl-CoA  (cytosol)
   Genes: 1599__SBML_DOTaSBML_DOT__peg_._1295

2. (2S,3S)-3-hydroxy-2-methylbutanoyl-CoA:NAD+ oxidoreductase (rxn02933_c), EC 1.1.1.178, 1.1.1.35
   NADH + H+ + 2-Methylacetoacetyl-CoA -> NAD + 2-methyl-3-hydroxy-butyryl-CoA  (cytosol)

3. (2S,3S)-3-Hydroxy-2-methylbutanoyl-CoA hydro-liase (rxn02934_c), EC 4.2.1.17
   2-methyl-3-hydroxy-butyryl-CoA -> H2O + Tiglyl-CoA  (cytosol)

4. L-Isoleucine:2-oxoglutarate aminotransferase (rxn01575_c), EC 2.6.1.42
   2-Oxoglutarate + L-Isoleucine -> L-Glutamate + 3MOP  (cytosol)

5. L-Leucine:2-oxoglutarate aminotransferase (rxn00806_c), EC 2.6.1.42, 2.6.1.6, 2.6.1.67
   2-Oxoglutarate + L-Leucine -> L-Glutamate + 4MOP  (cytosol)